Cardiolipin Biosynthesis CL(15:0/i-19:0/i-21:0/i-24:0) (SMP0636404)

Organism: Rattus norvegicus
Category: Metabolite Pathway / Metabolic
Propagated by homology from SMP0205521

Description:
Cardiolipin (CL) is an important component of the inner mitochondrial membrane where it constitutes about 20% of the total lipid composition. It is essential for the optimal function of numerous enzymes that are involved in mitochondrial energy metabolism (Wikipedia). Cardiolipin biosynthesis occurs mainly in the mitochondria, but there also exists an alternative synthesis route for CDP-diacylglycerol that takes place in the endoplasmic reticulum. This second route may supplement this pathway. All membrane-localized enzymes are coloured dark green in the image. First, dihydroxyacetone phosphate (or glycerone phosphate) from glycolysis is used by the cytosolic enzyme glycerol-3-phosphate dehydrogenase [NAD(+)] to synthesize sn-glycerol 3-phosphate. Second, the mitochondrial outer membrane enzyme glycerol-3-phosphate acyltransferase esterifies an acyl-group to the sn-1 position of sn-glycerol 3-phosphate to form 1-acyl-sn-glycerol 3-phosphate (lysophosphatidic acid or LPA). Third, the enzyme 1-acyl-sn-glycerol-3-phosphate acyltransferase converts LPA into phosphatidic acid (PA or 1,2-diacyl-sn-glycerol 3-phosphate) by esterifying an acyl-group to the sn-2 position of the glycerol backbone. PA is then transferred to the inner mitochondrial membrane to continue cardiolipin synthesis. Fourth, magnesium-dependent phosphatidate cytidylyltransferase catalyzes the conversion of PA into CDP-diacylglycerol. Fifth, CDP-diacylglycerol--glycerol-3-phosphate 3-phosphatidyltransferase synthesizes phosphatidylglycerophosphate (PGP). Sixth, phosphatidylglycerophosphatase and protein-tyrosine phosphatase dephosphorylates PGP to form phosphatidylglycerol (PG). Last, cardiolipin synthase catalyzes the synthesis of cardiolipin by transferring a phosphatidyl group from a second CDP-diacylglycerol to PG. It requires a divalent metal cation cofactor.

References:
PMID 15057822, PMID 22673903, PMID 15489334, PMID 15632090